One subsystem of NL_bin_18_pep (JianfengLiu1/Biohydrogen_GEMs_iMeta), a genome-scale metabolic model of an organism or community that the file does not name: 48 reactions and 32 genes.
The model file names no subsystems; reactions are grouped by the subsystem or pathway that their identifiers have in BiGG, VMH, KEGG or MetaCyc, so a group may be only a fragment of its pathway.

reaction | equation | compartment | EC | gene rule | PMID
1,3-propanediol dehydrogenase | 3-Hydroxypropanal + H+ + NADPH ⇌ 1,3-Propanediol + NADP+ | cytosol | - | NL_bin_18_GM000692 | -
2-dehydro-D-gluconate reductase (NADH) | 2-Dehydro-D-gluconate + H+ + NADH → D-Gluconate + NAD+ | cytosol | - | NL_bin_18_GM001253 | -
2-dehydro-D-gluconate reductase (NADPH) | 2-Dehydro-D-gluconate + H+ + NADPH → D-Gluconate + NADP+ | cytosol | 1.1.1.215 | NL_bin_18_GM001253 | -
Acetyl-CoA:acetoacetyl-CoA transferase | Acetoacetate + Acetyl-CoA → Acetoacetyl-CoA + Acetate | cytosol | 2.8.3.8, 2.8.3.9 | NL_bin_18_GM000686 | -
Alcohol dehydrogenase (glycerol) | D-Glyceraldehyde + H+ + NADH ⇌ Glycerol + NAD+ | cytosol | 1.1.1.21, 1.1.1.72 | NL_bin_18_GM000581 | -
Aldehyde dehydrogenase (phenylacetaldehyde, NAD) | H2O + NAD+ + Phenylacetaldehyde ⇌ 2 H+ + NADH + Phenylacetic acid | cytosol | 1.2.1.39, 1.2.1.5 | NL_bin_18_GM000581 | -
Aldehyde dehydrogenase (propanal, NADP) | H2O + NADP+ + Propanal → 2 H+ + NADPH + Propionate (n-C3:0) | cytosol | - | NL_bin_18_GM000581 or NL_bin_18_GM000692 | -
Propionate kinase | ADP + Propanoyl phosphate ⇌ ATP + Propionate (n-C3:0) | cytosol | 2.7.2.15 | NL_bin_18_GM000185 | -
Allantoate amidohydrolase | Allantoate + 2 H2O + 2 H+ → CO2 + 2 Ammonium + (-)-Ureidoglycolate | cytosol | 3.5.3.9 | NL_bin_18_GM000242 | -
Acetyl-CoA:butyrate-CoA transferase | Acetyl-CoA + Butyrate (n-C4:0) → Acetate + Butanoyl-CoA | cytosol | 2.8.3.8 | NL_bin_18_GM000686 | -
3,5-cyclic-nucleotide phosphodiesterase | Cyclic diguanosine monophosphate + H2O → 5-Phosphoguanylyl(3->5)guanosine + H+ | cytosol | - | NL_bin_18_GM000507 or NL_bin_18_GM001165 or NL_bin_18_GM001459 or NL_bin_18_GM001487 | -
2,5-diketo-D-gluconate reductase | 2,5-diketo-D-gluconate + H+ + NADPH → 2-Dehydro-L-gulonate + NADP+ | cytosol | - | - | -
2-Dehydro-L-gulonate reductase to gluconate (NADH) | 2-Dehydro-L-gulonate + H+ + NADH → D-Gluconate + NAD+ | cytosol | - | NL_bin_18_GM001253 | -
2-Dehydro-L-gulonate reductase to gluconate (NADPH) | 2-Dehydro-L-gulonate + H+ + NADPH → D-Gluconate + NADP+ | cytosol | - | NL_bin_18_GM001253 | -
2-dehydro-L-gulonate reductase (NADH) | 2-Dehydro-L-gulonate + H+ + NADH → L-Idonate + NAD+ | cytosol | - | NL_bin_18_GM001253 | -
L-idonate 5-dehydrogenase | 5-Dehydro-D-gluconate + H+ + NADH ⇌ L-Idonate + NAD+ | cytosol | 1.1.1.264, 1.1.1.366 | - | -
2-dehydro-L-gulonate reductase (NADPH) | 2-Dehydro-L-gulonate + H+ + NADPH → L-Idonate + NADP+ | cytosol | - | NL_bin_18_GM001253 | -
2,5-diketo-D-gluconate reductase (NADH) | 2,5-diketo-D-gluconate + H+ + NADH → 5-Dehydro-D-gluconate + NAD+ | cytosol | - | NL_bin_18_GM001253 | -
2,5-diketo-D-gluconate reductase (NADPH) | 2,5-diketo-D-gluconate + H+ + NADPH → 5-Dehydro-D-gluconate + NADP+ | cytosol | 1.1.1.215 | NL_bin_18_GM001253 | -
D-fructose 1-phosphate phosphatase | D-Fructose 1-phosphate + H2O → D-Fructose + Phosphate | cytosol | - | NL_bin_18_GM000769 | -
Xylose isomerase | D-Glucose ⇌ D-Fructose | cytosol | 5.3.1.5 | - | -
D-fructose 6-phosphate phosphatase | D-Fructose 6-phosphate + H2O → D-Fructose + Phosphate | cytosol | - | NL_bin_18_GM000769 | -
L-fuculose 1-phosphate aldolase | L-Fuculose 1-phosphate ⇌ Dihydroxyacetone phosphate + L-Lactaldehyde | cytosol | 4.1.2.17 | NL_bin_18_GM000027 | -
Lactaldehyde dehydrogenase | H2O + L-Lactaldehyde + NAD+ → 2 H+ + L-Lactate + NADH | cytosol | 1.2.1.22 | NL_bin_18_GM000581 | -
Formyl-CoA Transferase | Formyl-CoA(4-) + Oxalate ⇌ Formate + Oxalyl-CoA | cytosol | 2.8.3.16 | NL_bin_18_GM000088 | -
Hexokinase (D-mannose:ATP) | ATP + D-Mannose → ADP + H+ + D-Mannose 6-phosphate | cytosol | 2.7.1.1, 2.7.1.7 | - | -
Phosphomannomutase | D-Mannose 1-phosphate ⇌ D-Mannose 6-phosphate | cytosol | 5.4.2.8 | NL_bin_18_GM000321 | -
Hydroxypyruvate reductase (NADH) | H+ + Hydroxypyruvate + NADH → (R)-Glycerate + NAD+ | cytosol | 1.1.1.26, 1.1.1.29, 1.1.1.81 | NL_bin_18_GM001159 or NL_bin_18_GM001253 | -
Hydroxypyruvate reductase (NADPH) | H+ + Hydroxypyruvate + NADPH → (R)-Glycerate + NADP+ | cytosol | 1.1.1.79, 1.1.1.81 | NL_bin_18_GM001159 or NL_bin_18_GM001253 | -
Acetyl-CoA:hexanoate-CoA transferase | Acetyl-CoA + Hexanoate (n-C6:0) → Acetate + Hexanoyl-CoA (n-C6:0CoA) | cytosol | 2.8.3.8 | NL_bin_18_GM000686 | -
2-Oxobutanoate formate lyase | 2-Oxobutanoate + CoA → Formate + Propanoyl-CoA | cytosol | 2.3.1.54 | NL_bin_18_GM000095 | -
Propanoyl-CoA: succinate CoA-transferase | Propanoyl-CoA + Succinate → Propionate (n-C3:0) + Succinyl-CoA | cytosol | 2.8.3.1 | NL_bin_18_GM001026 | -
Methylmalonyl-CoA mutase | Succinyl-CoA → (R)-Methylmalonyl-CoA | cytosol | 5.4.99.2 | NL_bin_18_GM001024 and NL_bin_18_GM001025 | -
Methylmalonyl-CoA epimerase | (R)-Methylmalonyl-CoA ⇌ (S)-Methylmalonyl-CoA | cytosol | 5.1.99.1 | NL_bin_18_GM000111 or NL_bin_18_GM000762 | -
Methylmalonyl-CoA decarboxylase | H+ + (S)-Methylmalonyl-CoA → CO2 + Propanoyl-CoA | cytosol | 4.1.1.41, 4.1.1.9 | - | -
Phosphate acetyltransferase | Phosphate + Propanoyl-CoA → CoA + Propanoyl phosphate | cytosol | 2.3.1.222, 2.3.1.8 | NL_bin_18_GM000691 | -
Phosphoglycolate phosphatase | 2-Phosphoglycolate + H2O → Glycolate + Phosphate | cytosol | 3.1.3.18 | NL_bin_18_GM000162 | -
Glycolate oxidase | Glycolate + Menaquinone 8 → Glyoxylate + Menaquinol 8 | cytosol | - | NL_bin_18_GM001289 and NL_bin_18_GM001290 | -
Phosphopentomutase | Alpha-D-Ribose 1-phosphate ⇌ Alpha-D-Ribose 5-phosphate | cytosol | 5.4.2.2, 5.4.2.7 | NL_bin_18_GM000195 or NL_bin_18_GM000321 | -
Ribose 5-phosphate phosphatase | H2O + Alpha-D-Ribose 5-phosphate → Phosphate + D-Ribose | cytosol | - | NL_bin_18_GM000769 | -
Ribokinase | ATP + D-Ribose → ADP + H+ + Alpha-D-Ribose 5-phosphate | cytosol | 2.7.1.15 | - | -
Phosphopentomutase 2 (deoxyribose) | 2-Deoxy-D-ribose 1-phosphate ⇌ 2-Deoxy-D-ribose 5-phosphate | cytosol | 5.4.2.7 | NL_bin_18_GM000195 | -
Deoxyribose-phosphate aldolase | 2-Deoxy-D-ribose 5-phosphate → Acetaldehyde + Glyceraldehyde 3-phosphate | cytosol | 4.1.2.4 | NL_bin_18_GM001261 | -
Aldehyde dehydrogenase (acetaldehyde, NAD) | Acetaldehyde + H2O + NAD+ → Acetate + 2 H+ + NADH | cytosol | 1.2.1.3, 1.2.1.5 | NL_bin_18_GM000581 | -
Aldehyde dehydrogenase (acetaldehyde, NADP) | Acetaldehyde + H2O + NADP+ → Acetate + 2 H+ + NADPH | cytosol | 1.2.1.-, 1.2.1.4, 1.2.1.5 | NL_bin_18_GM000581 or NL_bin_18_GM000692 | -
UDPglucose 4-epimerase | UDPglucose ⇌ UDPgalactose | cytosol | 5.1.3.2 | NL_bin_18_GM000307 or NL_bin_18_GM000322 or NL_bin_18_GM000821 | -
UDPglucose--hexose-1-phosphate uridylyltransferase | Alpha-D-Galactose 1-phosphate + UDPglucose ⇌ D-Glucose 1-phosphate + UDPgalactose | cytosol | 2.7.7.12 | - | -
Phosphoglucomutase | D-Glucose 1-phosphate ⇌ D-Glucose 6-phosphate | cytosol | 5.4.2.2, 5.4.2.5, 5.4.2.8 | NL_bin_18_GM000321 or NL_bin_18_GM000751 or NL_bin_18_GM001065 | -

Subsystem: Alternate Carbon Metabolism